Exchange and demand reactions in Culturomica massiliensis (metagenomic species pangenome msp_0184)
Subsystem of Gut microbiome atlas model msp_0184, a genome-scale metabolic model of Culturomica massiliensis (metagenomic species pangenome msp_0184). It holds 151 reactions.

Boundary reactions, boundary, both ways: Cl-; Cu2+; Mg; Ca2+; H2O; H2; Fe2+; fe3; L-Alanine; L-Arginine; L-Asparagine; L-Aspartate; L-Cysteine; L-Glutamate; L-Glutamine; L-Histidine; L-Isoleucine; L-Leucine; L-Lysine; L-Methionine; L-Phenylalanine; L-Threonine; L-Tryptophan; L-Tyrosine; L-Valine; Glycine; L-Proline; Mn2+; Co2+; Folate; H+; Zn2+; L-Serine.

Boundary reactions, boundary, enters the system: Sulfate; Phosphate; D-Glucose; Adenosine; AMP; Deoxyadenosine; Deoxycytidine; D-Ribose; Heme; HYXN; Inosine; LACT; L-Arabinose; Maltose; Niacin; Pyridoxal; Riboflavin; Sucrose; Thymidine; Thyminose; Uracil; Uridine; D-Arabinose; Nitrate; PAN; D-Fructose; D-Mannose; beta D-Galactose; Starch; Melibiose; N2.

Boundary reactions, boundary, leaves the system: NH3; Biomass; Butyrate; D-Lactate; Ethanol; Formate; L-Lactate; Propionate; CO2; Acetate; Succinate; (S,S)-2,3-Butanediol; H2S; Acetaldehyde; Choline; Acetoacetate; Formaldehyde; Fumarate; indol; Isovaleric acid.

Boundary reactions, boundary, closed by default: Nitrite; O2; Allantoin; Amylotriose; BIOT; Cytidine; Cytosine; D-Alanine; Deoxyguanosine; Deoxyinosine; Deoxyuridine; D-Serine; GLUM; Glycerol; GSH; Guanine; Homocysteine; L-Inositol; Ornithine; PPi; XAN; (R)-3-Hydroxybutanoate; 5'-Deoxyadenosine; BET; Calomide; Carnosine; Cbl; Citrate; Cys-Gly; Dulcose; Glycolaldehyde; Maltohexaose; Methanol; N-Acetyl-D-glucosamine; PM; Putrescine; Sorbitol; Spermidine; Taurine; Thiamin; TRHL; Tryptamine; Tyramine; Oxidized glutathione; Adenine; Nicotinamide; 4-Hydroxybenzoate; D-Glutamate; N-Acetyl-D-mannosamine; Siroheme; Menaquinone 7; 2-Demethylmenaquinone 8; Menaquinone 8; Ubiquinone-8; ABEE; Neu5Ac; Nicotinamide ribonucleotide; 1,2-Diacyl-sn-glycerol dioctadecanoyl; Cholesterol; Oxalate; D-Mannitol; L-Fucose; Arabinan; Amylose; Melitose; H2O2; Sulfite.